2702.455 (emmamglass/bacterialvaginosis_interactions): Galactose metabolism
Organism: Gardnerella vaginalis
3 reactions and 5 genes.
The model file names no subsystems; reactions are grouped by the subsystem or pathway that their identifiers have in BiGG, VMH, KEGG or MetaCyc, so a group may be only a fragment of its pathway.
Identifiers like gva:HMPREF0424_1332 are KEGG genes, often of other species, which seem to stand in for this genome's matching genes.

reaction | equation | compartment | EC | gene rule | PMID
Sucrose Alpha-Glucohydrolase | Sucrose + H2O <-> D-Fructose + ALPHA-D-GLUCOSE | cytosol | 3.2.1.10, 3.2.1.20, 3.2.1.26 | gva:HMPREF0424_1332 or gwc:GWCH70_0704 | -
4-epimerase | UDP-glucose <-> UDP-galactose | cytosol | 5.1.3.2 | gva:HMPREF0424_1119 | -
UDP-D-galactopyranose furanomutase | UDP-galactose <-> UDP-D-galacto-1,4-furanose | cytosol | 5.4.99.9 | gva:HMPREF0424_1179 or lacy:A4V08_23345 | -

Genes: gva:HMPREF0424_1332, gwc:GWCH70_0704, gva:HMPREF0424_1179, lacy:A4V08_23345, gva:HMPREF0424_1119